# Cardiolipin Biosynthesis CL(i-14:0/19:0/20:0/23:0) (SMP0245664, PW247420)

Organism: Homo sapiens
Category: Metabolite Pathway / Metabolic

## Description
Cardiolipin (CL) is an important component of the inner mitochondrial membrane where it constitutes about 20% of the total lipid composition. It is essential for the optimal function of numerous enzymes that are involved in mitochondrial energy metabolism (Wikipedia). Cardiolipin biosynthesis occurs mainly in the mitochondria, but there also exists an alternative synthesis route for CDP-diacylglycerol that takes place in the endoplasmic reticulum. This second route may supplement this pathway. All membrane-localized enzymes are coloured dark green in the image. First, dihydroxyacetone phosphate (or glycerone phosphate) from glycolysis is used by the cytosolic enzyme glycerol-3-phosphate dehydrogenase [NAD(+)] to synthesize sn-glycerol 3-phosphate. Second, the mitochondrial outer membrane enzyme glycerol-3-phosphate acyltransferase esterifies an acyl-group to the sn-1 position of sn-glycerol 3-phosphate to form 1-acyl-sn-glycerol 3-phosphate (lysophosphatidic acid or LPA). Third, the enzyme 1-acyl-sn-glycerol-3-phosphate acyltransferase converts LPA into phosphatidic acid (PA or 1,2-diacyl-sn-glycerol 3-phosphate) by esterifying an acyl-group to the sn-2 position of the glycerol backbone. PA is then transferred to the inner mitochondrial membrane to continue cardiolipin synthesis. Fourth, magnesium-dependent phosphatidate cytidylyltransferase catalyzes the conversion of PA into CDP-diacylglycerol. Fifth, CDP-diacylglycerol--glycerol-3-phosphate 3-phosphatidyltransferase synthesizes phosphatidylglycerophosphate (PGP). Sixth, phosphatidylglycerophosphatase and protein-tyrosine phosphatase dephosphorylates PGP to form phosphatidylglycerol (PG). Last, cardiolipin synthase catalyzes the synthesis of cardiolipin by transferring a phosphatidyl group from a second CDP-diacylglycerol to PG. It requires a divalent metal cation cofactor.

## Reactions among these elements
1. Dihydroxyacetone phosphate + NADH => Glycerol 3-phosphate + NAD; enzyme: Glycerol-3-phosphate dehydrogenase [NAD(+)], cytoplasmic (GPD1)
2. Isotetradecanoyl-CoA + Glycerol 3-phosphate => Coenzyme A + LysoPA(i-14:0/0:0); enzyme: Glycerol-3-phosphate acyltransferase (GPAM)

## Proteins
Glycerol-3-phosphate dehydrogenase [NAD(+)], cytoplasmic (GPD1, P21695); 1-Acyl-sn-glycerol-3-phosphate acyltransferase epsilon (AGPAT5, Q9NUQ2); Phosphatidate cytidylyltransferase 2 (CDS2, O95674); CDP-diacylglycerol--glycerol-3-phosphate 3-phosphatidyltransferase, mitochondrial (PGS1, Q32NB8); Phosphatidylglycerophosphatase and protein-tyrosine phosphatase 1 (PTPMT1, Q8WUK0); Cardiolipin synthase (CRLS1, Q9UJA2); Glycerol-3-phosphate acyltransferase

## Genes in the diagram
GPAM

## Metabolites
Coenzyme A; Cytidine monophosphate; Cytidine triphosphate; Dihydroxyacetone phosphate; Glycerol 3-phosphate; Hydrogen Ion; Isotetradecanoyl-CoA; LysoPA(i-14:0/0:0); NAD; NADH; Nonadecanoyl-CoA; PG(16:0/16:0); Phosphate; Pyrophosphate; Water

## References
PMID 16678169, PMID 21173190, PMID 22409430, PMID 18238778, PMID 24549054, PMID 7772607, PMID 14702039, PMID 17974005